Cysteine Metabolism in Homo sapiens
Subsystem of testTissueModel (opencobra/cobratoolbox), a genome-scale metabolic model of Homo sapiens. It holds 20 reactions and 15 genes.

reaction | equation | compartment | EC | gene rule | PMID
2-Aminoacrylate sulfotransferase | 2-Aminoacrylate + Nicotinamide adenine dinucleotide phosphate - reduced + 3'-Phosphoadenylyl sulfate -> L-Cysteate + Nicotinamide adenine dinucleotide phosphate + Adenosine 3',5'-bisphosphate | cytosol | - | - | -
L-Cysteate:2-oxoglutarate aminotransferase | L-Cysteate + 2-Oxoglutarate <-> 3-Sulfopyruvate + L-Glutamate | cytosol | 2.6.1.1 | GOT1 | 3346220
L-sulfolactate dehydrogenase (NAD+) | Nicotinamide adenine dinucleotide + L-sulfolactate <-> 3-Sulfopyruvate + H+ + Nicotinamide adenine dinucleotide - reduced | cytosol | 1.1.1.272 | (MDH1) or (MDH1B) | -
cysteine transaminase | 2-Oxoglutarate + L-Cysteine <-> L-Glutamate + Mercaptopyruvate | cytosol | 2.6.1.3 | GOT1 | -
3-Mercaptolactate:NAD+ oxidoreductase | 3-Mercaptolactate + Nicotinamide adenine dinucleotide <-> H+ + Mercaptopyruvate + Nicotinamide adenine dinucleotide - reduced | cytosol | 1.1.1.27 | (LDHAL6B) or (LDHB and LDHA) or (UEVLD) or (LDHC) or (LDHC) or (LDHB) or (LDHAL6A) or (LDHA) | -
3-mercaptopyruvate sulfurtransferase | Hydrogen cyanide + Mercaptopyruvate -> H+ + Pyruvate + Thiocyanate | cytosol | 2.8.1.2 | MPST | -
3-sulfino-alanine transaminase (irreversible) | 3-Sulfino-L-alanine + 2-Oxoglutarate + H+ -> 3-Sulfinopyruvate + L-Glutamate | cytosol | 2.6.1.1 | GOT1 | -
3-sulfinopyruvate hydrolase (spotaneous reaction) | 3-Sulfinopyruvate + H2O -> H+ + Pyruvate + Sulfite | cytosol | 3.13.1 | - | -
sulfite oxidase | 2 Ferricytochrome c [mitochondrion] + H2O [cytosol] + Sulfite [cytosol] -> 2 Ferrocytochrome C [mitochondrion] + 2 H+ [cytosol] + Sulfate [cytosol] | several | 1.8.3.1 | SUOX | -
3-sulfino-alanine transaminase (irreversible), mitochondrial | 3-Sulfino-L-alanine + 2-Oxoglutarate + H+ -> 3-Sulfinopyruvate + L-Glutamate | mitochondrion | 2.6.1.1 | GOT2 | -
3-sulfinopyruvate hydrolase (spotaneous reaction), mitochondrial | 3-Sulfinopyruvate + H2O -> H+ + Pyruvate + Sulfite | mitochondrion | 3.13.1 | - | -
cysteine transaminase (mitochondrial) | 2-Oxoglutarate + L-Cysteine <-> L-Glutamate + Mercaptopyruvate | mitochondrion | 2.6.1.3 | GOT2 | -
L-Cysteate:2-oxoglutarate aminotransferase, mitochondrial | L-Cysteate + 2-Oxoglutarate <-> 3-Sulfopyruvate + L-Glutamate | mitochondrion | 2.6.1.1 | GOT2 | 3346220
L-sulfolactate dehydrogenase (NAD+), mitochondrial | Nicotinamide adenine dinucleotide + L-sulfolactate <-> 3-Sulfopyruvate + H+ + Nicotinamide adenine dinucleotide - reduced | mitochondrion | 1.1.1.272 | MDH2 | -
Cyanide sulfurtransferase, mitochondrial | Hydrogen cyanide + Thiosulfate -> H+ + Sulfite + Thiocyanate | mitochondrion | 2.8.1.1 | TST | -
Glutathione:cystine oxidoreductase | L-Cystine + 2 Reduced glutathione <-> 2 L-Cysteine + Oxidized glutathione | cytosol | 1.8.4.4 | - | -
3-mercaptolactate:cysteine reductase | L-Cysteine + 3-Mercaptolactate + Nicotinamide adenine dinucleotide -> H+ + 3-mercaptolactate-cysteine disulfide + Nicotinamide adenine dinucleotide - reduced | cytosol | - | - | -
L-Cystine Lysteine-lyase (deaminating) | L-Cystine + H2O -> Ammonium + Pyruvate + Thiocysteine | cytosol | 4.4.1.1 | - | -
cystathionine g-lyase | L-Cystathionine + H2O -> 2-Oxobutanoate + L-Cysteine + Ammonium | cytosol | 4.4.1.1 | (CTH) or (CTH) | -
L-sulfolactate transport (cytosol to extracellular) | L-sulfolactate [cytosol] -> L-sulfolactate [extracellular space] | several | - | - | -